AGORA2 Enterococcus faecalis B84847: Aminosugar metabolism
Organism: Enterococcus faecalis B84847
11 reactions and 16 genes.

1. N-Acetylglucosamine Kinase (ACGAMK), EC 2.7.1.59
   N-acetyl-D-glucosamine + ATP -> N-acetyl-D-glucosamine 6-phosphate(2-) + ADP + H+  (cytosol)

2. N-Acetylglucosamine-6-Phosphate Deacetylase (AGDC), EC 3.5.1.25
   N-acetyl-D-glucosamine 6-phosphate(2-) + H2O -> Acetate + D-Glucosamine 6-phosphate  (cytosol)
   Genes: Q9A_RS05050 or Q9A_RS15745

3. Glucosamine-6-Phosphate Deaminase (G6PDA), EC 3.5.99.6
   D-Glucosamine 6-phosphate + H2O -> D-Fructose 6-phosphate + Ammonium  (cytosol)
   Genes: Q9A_RS12035 or Q9A_RS11960

4. Glutamine-Fructose-6-Phosphate Transaminase (GF6PTA), EC 2.6.1.16
   D-Fructose 6-phosphate + L-glutamine -> D-Glucosamine 6-phosphate + L-glutamate  (cytosol)
   Genes: 1151190.3.2627.peg or 1151190.3.978.peg

5. UDP-N-Acetylglucosamine Diphosphorylase (UAGDP), EC 2.7.7.23
   N-Acetyl-D-glucosamine 1-phosphate + H+ + UTP -> Diphosphate + UDP-N-acetyl-alpha-D-glucosamine(2-)  (cytosol)
   Genes: 1151190.3.2654_5_4.peg

6. UDP-N-acetylglucosamine 2-epimerase (UAG2E), EC 5.1.3.14
   UDP-N-acetyl-alpha-D-glucosamine(2-) <-> UDP-N-acetyl-D-mannosamine  (cytosol)
   Genes: Q9A_RS16265

7. beta-1,4-N-acetylmannosaminyltransferase (UACMAMAT), EC 2.4.1.187
   UDP-N-acetyl-D-mannosamine + Undecaprenyl diphospho N-acetyl-glucosamine <-> N-Acetyl-beta-D-mannosaminyl-1,4-N-acetyl-D- glucosaminyldiphosphoundecaprenol + H+ + UDP  (cytosol)
   Genes: Q9A_RS04350

8. UDP-N-acetyl-D-glucosamine 2-epimerase (Hydrolysis) (UAG2EMA), EC 3.2.1.183, 5.1.3.14, 5.1.3.7
   H2O + UDP-N-acetyl-alpha-D-glucosamine(2-) <-> N-acetyl-D-mannosamine + H+ + UDP  (cytosol)
   Genes: Q9A_RS16265

9. UDP-N-Acetylglucosamine 4-Epimerase (UAG4E), EC 5.1.3.7
   UDP-N-acetyl-alpha-D-glucosamine(2-) <-> UDP-N-acetyl-D-galactosamine(2-)  (cytosol)
   Genes: Q9A_RS03550 or Q9A_RS08485 or Q9A_RS12705 or Q9A_RS10710

10. UDP-N-acetylglucosamine 1-carboxyvinyltransferase (EC 2.5.1.7) (UAGCVT_r)
   Phosphoenolpyruvate + UDP-N-acetyl-alpha-D-glucosamine(2-) <-> phosphate + UDP-N-acetyl-3-O-(1-carboxyvinyl)-D-glucosamine  (cytosol)
   Genes: Q9A_RS04330 or Q9A_RS09855

11. UDPgalactopyranose mutase (UDPGALM), EC 5.4.99.9
   UDP-D-galactose(2-) -> UDP-D-galacto-1,4-furanose  (cytosol)
   Genes: Q9A_RS09470